Alanine and aspartate metabolism in Campylobacter jejuni subsp jejuni 04199
Subsystem of AGORA2 Campylobacter jejuni subsp jejuni 04199, a genome-scale metabolic model of Campylobacter jejuni subsp jejuni 04199, version 2.01. It holds 10 reactions and 13 genes.

1. Alanine Racemase, EC 5.1.1.1
   L-alanine <-> D-alanine  (cytosol)
   Genes: 1111076.3.590.peg

2. D-alanine--D-alanine ligase (EC 6.3.2.4)
   2 D-alanine + ATP -> ADP + D-Alanyl-D-alanine + H+ + phosphate  (cytosol)

3. N-Acetyl-L-Aspartate Amidohydrolase, EC 3.5.1.15
   N-acetyl-L-aspartate(2-) + H2O -> Acetate + L-aspartate  (cytosol)
   Genes: CJMHH5_RS04755

4. Argininosuccinate Synthase, EC 6.3.4.5
   L-aspartate + ATP + L-citrulline -> AMP + N(omega)-(L-Arginino)succinate + H+ + Diphosphate  (cytosol)
   Genes: 1111076.3.1480_23.peg

5. Argininosuccinate Lyase, EC 4.3.2.1
   N(omega)-(L-Arginino)succinate <-> L-arginine + Fumarate  (cytosol)
   Genes: 1111076.3.1517_25.peg or 1111076.3.616_26.peg or 1111076.3.812_25.peg

6. L Aspartate ammonia ligase ADP forming
   L-aspartate + ATP + Ammonium <-> ADP + L-asparagine + H+ + phosphate  (cytosol)
   Genes: WP_002858689.1

7. L-Asparagine:hydroxylamine gamma-aspartyltransferase
   L-asparagine + H+ + Hydroxylamine <-> L-Aspartylhydroxamate + Ammonium  (cytosol)
   Genes: WP_002858460.1

8. L-Asparagine Amidohydrolase / Cyanoamino Acid Metabolism / Nitrogen Metabolism Ec:3.5.1.1 Ec:3.5.1.38
   L-asparagine + H2O -> L-aspartate + Ammonium  (cytosol)
   Genes: 1111076.3.818_15.peg

9. L-aspartase, EC 4.3.1.1
   L-aspartate -> Fumarate + Ammonium  (cytosol)
   Genes: CJMHH5_RS04915 or WP_002851742.1

10. Aspartate Transaminase, EC 2.6.1.1
   2-Oxoglutarate + L-aspartate <-> L-glutamate + Oxaloacetate  (cytosol)
   Genes: 1111076.3.1389.peg or 1111076.3.824.peg